Cardiolipin Biosynthesis CL(a-13:0/i-24:0/a-21:0/a-21:0)[rac] (SMP0493449)

Organism: Homo sapiens
Category: Metabolite Pathway / Metabolic

Summary:
Cardiolipin (CL) is an important component of the inner mitochondrial membrane where it constitutes about 20% of the total lipid composition. It is essential for the optimal function of numerous enzymes that are involved in mitochondrial energy metabolism (Wikipedia). Cardiolipin biosynthesis occurs mainly in the mitochondria, but there also exists an alternative synthesis route for CDP-diacylglycerol that takes place in the endoplasmic reticulum. This second route may supplement this pathway. All membrane-localized enzymes are coloured dark green in the image. First, dihydroxyacetone phosphate (or glycerone phosphate) from glycolysis is used by the cytosolic enzyme glycerol-3-phosphate dehydrogenase [NAD(+)] to synthesize sn-glycerol 3-phosphate. Second, the mitochondrial outer membrane enzyme glycerol-3-phosphate acyltransferase esterifies an acyl-group to the sn-1 position of sn-glycerol 3-phosphate to form 1-acyl-sn-glycerol 3-phosphate (lysophosphatidic acid or LPA). Third, the enzyme 1-acyl-sn-glycerol-3-phosphate acyltransferase converts LPA into phosphatidic acid (PA or 1,2-diacyl-sn-glycerol 3-phosphate) by esterifying an acyl-group to the sn-2 position of the glycerol backbone. PA is then transferred to the inner mitochondrial membrane to continue cardiolipin synthesis. Fourth, magnesium-dependent phosphatidate cytidylyltransferase catalyzes the conversion of PA into CDP-diacylglycerol. Fifth, CDP-diacylglycerol--glycerol-3-phosphate 3-phosphatidyltransferase synthesizes phosphatidylglycerophosphate (PGP). Sixth, phosphatidylglycerophosphatase and protein-tyrosine phosphatase dephosphorylates PGP to form phosphatidylglycerol (PG). Last, cardiolipin synthase catalyzes the synthesis of cardiolipin by transferring a phosphatidyl group from a second CDP-diacylglycerol to PG. It requires a divalent metal cation cofactor.

Proteins:
Glycerol-3-phosphate dehydrogenase [NAD(+)], cytoplasmic (GPD1, P21695); 1-Acyl-sn-glycerol-3-phosphate acyltransferase epsilon (AGPAT5, Q9NUQ2); Phosphatidate cytidylyltransferase 2 (CDS2, O95674); CDP-diacylglycerol--glycerol-3-phosphate 3-phosphatidyltransferase, mitochondrial (PGS1, Q32NB8); Phosphatidylglycerophosphatase and protein-tyrosine phosphatase 1 (PTPMT1, Q8WUK0); Cardiolipin synthase (CRLS1, Q9UJA2); Glycerol-3-phosphate acyltransferase

Genes in the diagram:
GPAM

Metabolites:
Anteisotridecanoyl-CoA; CDP-DG(a-13:0/i-24:0); CDP-DG(a-21:0/a-21:0); Coenzyme A; Cytidine monophosphate; Cytidine triphosphate; Dihydroxyacetone phosphate; Glycerol 3-phosphate; Hydrogen Ion; Isotetracosanoyl-CoA; LysoPA(a-13:0/0:0); NAD; NADH; PA(a-13:0/i-24:0); PG(16:0/16:0); PGP(a-13:0/i-24:0); Phosphate; Pyrophosphate; Water

Reactions among these elements:
1. Dihydroxyacetone phosphate + NADH => Glycerol 3-phosphate + NAD; catalysed by Glycerol-3-phosphate dehydrogenase [NAD(+)], cytoplasmic (GPD1)
2. Anteisotridecanoyl-CoA + Glycerol 3-phosphate => Coenzyme A + LysoPA(a-13:0/0:0); catalysed by Glycerol-3-phosphate acyltransferase (GPAM)
3. LysoPA(a-13:0/0:0) + Isotetracosanoyl-CoA => PA(a-13:0/i-24:0) + Coenzyme A; catalysed by 1-Acyl-sn-glycerol-3-phosphate acyltransferase epsilon (AGPAT5)
4. Cytidine triphosphate + PA(a-13:0/i-24:0) => Pyrophosphate + CDP-DG(a-13:0/i-24:0); catalysed by Phosphatidate cytidylyltransferase 2 (CDS2)
5. CDP-DG(a-13:0/i-24:0) + Glycerol 3-phosphate => PGP(a-13:0/i-24:0) + Cytidine monophosphate; catalysed by CDP-diacylglycerol--glycerol-3-phosphate 3-phosphatidyltransferase, mitochondrial (PGS1)

References:
PMID 16678169, PMID 21173190, PMID 22409430, PMID 16460752, PMID 18238778, PMID 24549054, PMID 7772607, PMID 14702039, PMID 17974005